Bifidobacterium_adolescentis (ChildrenGutMicrobialGEMs): Valine, leucine and isoleucine degradation
Organism: Bifidobacterium adolescentis
4 reactions.

- 2-Oxoglutarate + L-Leucine <-> L-Glutamate + 4MOP in the cytosol. L-Leucine:2-oxoglutarate aminotransferase (EC 2.6.1.42), no gene assigned.
- 2-Oxoglutarate + L-Isoleucine <-> L-Glutamate + 3MOP in the cytosol. L-Isoleucine:2-oxoglutarate aminotransferase (EC 2.6.1.42), no gene assigned.
- L-Valine + 2-Oxoglutarate <-> 3-Methyl-2-oxobutanoate + L-Glutamate in the cytosol. L-Valine:2-oxoglutarate aminotransferase (EC 2.6.1.42), no gene assigned.
- HMG-CoA <-> H2O + 3-Methylglutaconyl-CoA in the cytosol. (S)-3-Hydroxy-3-methylglutaryl-CoA hydro-lyase (EC 4.2.1.18), no gene assigned.